Lactobacillus spicheri DSM 15429 (Tjmoutinho/Lactobacillus): Porphyrin and chlorophyll metabolism
Organism: Levilactobacillus spicheri DSM 15429
17 reactions and 4 genes.
The model file names no subsystems; reactions are grouped by the subsystem or pathway that their identifiers have in BiGG, VMH, KEGG or MetaCyc, so a group may be only a fragment of its pathway.

- ATP + L-Glutamate + tRNA-Glu → PPi + AMP + H+ + L-Glutamyl-tRNA-Glu in the cytosol. L-Glutamate:tRNA(Glu) ligase (AMP-forming) (EC 6.1.1.17, 6.1.1.24), encoded by 1423805_._4_._peg_._1612.
- 2 H+ + Cobalt-precorrin 8 ⇌ Cobyrinate in the cytosol. precorrin-8X methylmutase (EC 5.4.1.2, 5.4.99.60), encoded by 1423805_._4_._peg_._392.
- 3 H+ + Precorrin 8 ⇌ Hydrogenobyrinate in the cytosol. Precorrin 8X 11,12-methylmutase (EC 5.4.1.2, 5.4.99.61), encoded by 1423805_._4_._peg_._392.
- Protoporphyrin + Fe2+ ⇌ Heme + 2 H+ in the cytosol. protoheme ferro-lyase (protoporphyrin-forming) (EC 4.99.1.1), encoded by 1423805_._4_._peg_._2385.
- 6 H2O + 2 Protoporphyrin → 3 O2 + 2 ProtoporphyrinogenIX in the cytosol. Protoporphyrinogen-IX:oxygen oxidoreductase (EC 1.3.3.4), no gene assigned.
- 2 H2O + 2 CO2 + ProtoporphyrinogenIX → O2 + 2 H+ + CoproporphyrinogenIII in the cytosol. Coproporphyrinogen:oxygen oxidoreductase(decarboxylating) (EC 1.3.3.3), no gene assigned.
- 4 CO2 + CoproporphyrinogenIII → 4 H+ + UroporphyrinogenIII in the cytosol. Uroporphyrinogen-III carboxy-lyase (EC 4.1.1.37), no gene assigned.
- 2 S-Adenosyl-L-methionine + UroporphyrinogenIII → 2 S-Adenosyl-homocysteine + H+ + Precorrin 2 in the cytosol. S-Adenosyl-L-methionine:uroporphyrin-III C-methyltransferase (EC 2.1.1.107), no gene assigned.
- NAD + Precorrin 2 → NADH + 2 H+ + Sirohydrochlorin in the cytosol. S-Adenosyl-L-methionine:uroporphyrin-III C-methyltransferase (EC 1.3.1.76), no gene assigned.
- Sirohydrochlorin + Fe2+ → 2 H+ + Siroheme in the cytosol. S-Adenosyl-L-methionine:uroporphyrin-III C-methyltransferase (EC 4.99.1.4), no gene assigned.
- Nicotinate ribonucleotide + Dimethylbenzimidazole → H+ + Niacin + alpha-Ribazole 5'-phosphate in the cytosol. Nicotinate-nucleotide:dimethylbenzimidazole phospho-D-ribosyltransferase (EC 2.4.2.21), no gene assigned.
- H2O + alpha-Ribazole 5'-phosphate → Phosphate + alpha-Ribazole in the cytosol. alpha-ribazole 5-phosphate phosphatase (EC 3.1.3.73), no gene assigned.
- alpha-Ribazole + Adenosylcobinamide-GDP → H+ + GMP + Calomide in the cytosol. Adenosylcobalamin 5'-phosphate synthase (EC 2.7.8.26), no gene assigned.
- ATP + H+ + Cobinamide → Triphosphate + Adenosyl cobinamide in the cytosol. ATP:cobinamide Cobeta-adenosyltransferase (EC 2.5.1.17), no gene assigned.
- ATP + Adenosyl cobinamide ⇌ ADP + H+ + Adenosyl cobinamide phosphate in the cytosol. Adenosyl cobinamide kinase (EC 2.7.1.156), encoded by 1423805_._4_._peg_._207.
- GTP + Adenosyl cobinamide ⇌ GDP + H+ + Adenosyl cobinamide phosphate in the cytosol. rxn04413 (EC 2.7.1.156), encoded by 1423805_._4_._peg_._207.
- GTP + Adenosyl cobinamide phosphate → PPi + H+ + Adenosylcobinamide-GDP in the cytosol. Adenosyl cobinamide phosphate guanyltransferase (EC 2.7.7.62), no gene assigned.

Genes: 1423805_._4_._peg_._1612, 1423805_._4_._peg_._207, 1423805_._4_._peg_._392, 1423805_._4_._peg_._2385